Glycerophospholipid metabolism in Laribacter hongkongensis HLHK9 (part 1 of 2)
Subsystem of EMBL GEMs Laribacter hongkongensis HLHK9, a genome-scale metabolic model of Laribacter hongkongensis HLHK9. It holds 170 reactions and 16 genes.
The model file names no subsystems; reactions are grouped by the subsystem or pathway that their identifiers have in BiGG, VMH, KEGG or MetaCyc, so a group may be only a fragment of its pathway.

- 2-Acyl-sn-glycero-3-phosphoethanolamine (n-C12:0) + ATP + Dodecanoate (n-C12:0) => AMP + Phosphatidylethanolamine (didodecanoyl, n-C12:0) + Diphosphate in the cytosol. 2-acyl-glycerophospho-ethanolamine acyltransferase (n-C12:0), encoded by WP_012696959.1.
- 2-Acyl-sn-glycero-3-phosphoethanolamine (n-C14:0) + ATP + Tetradecanoate (n-C14:0) => AMP + Phosphatidylethanolamine (ditetradecanoyl, n-C14:0) + Diphosphate in the cytosol. 2-acyl-glycerophospho-ethanolamine acyltransferase (n-C14:0), encoded by WP_012696959.1.
- 2-Acyl-sn-glycero-3-phosphoethanolamine (n-C16:0) + ATP + Hexadecanoate (n-C16:0) => AMP + Phosphatidylethanolamine (dihexadecanoyl, n-C16:0) + Diphosphate in the cytosol. 2-acyl-glycerophospho-ethanolamine acyltransferase (n-C16:0) (EC 2.3.1.40), encoded by WP_012696959.1.
- 2-Acyl-sn-glycero-3-phosphoethanolamine (n-C16:1) + ATP + Hexadecenoate (n-C16:1) => AMP + Phosphatidylethanolamine (dihexadec-9enoyl, n-C16:1) + Diphosphate in the cytosol. 2-acyl-glycerophospho-ethanolamine acyltransferase (n-C16:1), encoded by WP_012696959.1.
- 2-Acyl-sn-glycero-3-phosphoethanolamine (n-C18:0) + ATP + Octadecanoate (n-C18:0) => AMP + Phosphatidylethanolamine (dioctadecanoyl, n-C18:0) + Diphosphate in the cytosol. 2-acyl-glycerophospho-ethanolamine acyltransferase (n-C18:0) (EC 2.3.1.40), encoded by WP_012696959.1.
- 2-Acyl-sn-glycero-3-phosphoglycerol (n-C12:0) + ATP + Dodecanoate (n-C12:0) => AMP + Phosphatidylglycerol (didodecanoyl, n-C12:0) + Diphosphate in the cytosol. 2-acyl-glycerophospho-glycerol acyltransferase (n-C12:0), encoded by WP_012696959.1.
- 2-Acyl-sn-glycero-3-phosphoglycerol (n-C14:0) + ATP + Tetradecanoate (n-C14:0) => AMP + Phosphatidylglycerol (ditetradecanoyl, n-C14:0) + Diphosphate in the cytosol. 2-acyl-glycerophospho-glycerol acyltransferase (n-C14:0), encoded by WP_012696959.1.
- 2-Acyl-sn-glycero-3-phosphoglycerol (n-C16:0) + ATP + Hexadecanoate (n-C16:0) => AMP + Phosphatidylglycerol (dihexadecanoyl, n-C16:0) + Diphosphate in the cytosol. 2-acyl-glycerophospho-glycerol acyltransferase (n-C16:0), encoded by WP_012696959.1.
- 2-Acyl-sn-glycero-3-phosphoglycerol (n-C16:1) + ATP + Hexadecenoate (n-C16:1) => AMP + Phosphatidylglycerol (dihexadec-9-enoyl, n-C16:1) + Diphosphate in the cytosol. 2-acyl-glycerophospho-glycerol acyltransferase (n-C16:1), encoded by WP_012696959.1.
- 2-Acyl-sn-glycero-3-phosphoglycerol (n-C18:0) + ATP + Octadecanoate (n-C18:0) => AMP + Phosphatidylglycerol (dioctadecanoyl, n-C18:0) + Diphosphate in the cytosol. 2-acyl-glycerophospho-glycerol acyltransferase (n-C18:0), encoded by WP_012696959.1.
- Dodecanoyl-ACP (n-C12:0ACP) + H+ + Phosphate => Acyl carrier protein + Dodecanoly-phosphate (n-C12:0) in the cytosol. Acyl-(acyl carrier protein):phosphate acyltransferase (C12:0), no gene assigned.
- Dodecanoly-phosphate (n-C12:0) + Glycerol 3-phosphate => 1-dodecanoyl-sn-glycerol 3-phosphate + H+ + Phosphate in the cytosol. Acyl-phosphate:glycerol-3-phosphate acyltransferase (C12:0), encoded by WP_012696108.1.
- 1-dodecanoyl-sn-glycerol 3-phosphate + Dodecanoyl-ACP (n-C12:0ACP) => Acyl carrier protein + 1,2-didodecanoyl-sn-glycerol 3-phosphate in the cytosol. 1-tetradecanoyl-sn-glycerol 3-phosphate O-acyltransferase (n-C12:0) (EC 2.3.1.51), encoded by WP_081433677.1.
- CTP + H+ + 1,2-didodecanoyl-sn-glycerol 3-phosphate => CDP-1,2-didodecanoylglycerol + Diphosphate in the cytosol. CDP-diacylglycerol synthetase (n-C12:0) (EC 2.7.7.41), encoded by WP_012697539.1.
- CDP-1,2-didodecanoylglycerol + Glycerol 3-phosphate => CMP + H+ + Phosphatidylglycerophosphate (didodecanoyl, n-C12:0) in the cytosol. Phosphatidylglycerol synthase (n-C12:0) (EC 2.7.8.5), encoded by WP_012698071.1.
- H2O + Phosphatidylglycerophosphate (didodecanoyl, n-C12:0) => Phosphatidylglycerol (didodecanoyl, n-C12:0) + Phosphate in the cytosol. Phosphatidylglycerol phosphate phosphatase (n-C14:0) (EC 3.1.3.27), encoded by WP_012697854.1.
- CDP-1,2-didodecanoylglycerol + L-Serine => CMP + H+ + Phosphatidylserine (didodecanoyl, n-C12:0) in the cytosol. Phosphatidylserine syntase (n-C12:0) (EC 2.7.8.8), encoded by WP_012695655.1.
- H+ + Phosphatidylserine (didodecanoyl, n-C12:0) => CO2 + Phosphatidylethanolamine (didodecanoyl, n-C12:0) in the cytosol. Phosphatidylserine decarboxylase (n-C12:0) (EC 4.1.1.65), encoded by WP_012695654.1.
- H2O + 1,2-didodecanoyl-sn-glycerol 3-phosphate => 1,2-Diacyl-sn-glycerol (didodecanoyl, n-C12:0) + Phosphate in the cytosol. Phosphatidate phosphatase (n-C12:0), no gene assigned.
- 1,2-Diacyl-sn-glycerol (didodecanoyl, n-C12:0) + ATP => ADP + H+ + 1,2-didodecanoyl-sn-glycerol 3-phosphate in the cytosol. Diacylglycerol kinase (n-C12:0), encoded by WP_012697579.1.
- H+ + Myristoyl-ACP (n-C14:0ACP) + Phosphate => Acyl carrier protein + Tetradecanoyl-phosphate (n-C14:0) in the cytosol. Acyl-(acyl carrier protein):phosphate acyltransferase (C14:0), no gene assigned.
- Glycerol 3-phosphate + Tetradecanoyl-phosphate (n-C14:0) => 1-tetradecanoyl-sn-glycerol 3-phosphate + H+ + Phosphate in the cytosol. Acyl-phosphate:glycerol-3-phosphate acyltransferase (C14:0), encoded by WP_012696108.1.
- 1-tetradecanoyl-sn-glycerol 3-phosphate + Myristoyl-ACP (n-C14:0ACP) => Acyl carrier protein + 1,2-ditetradecanoyl-sn-glycerol 3-phosphate in the cytosol. 1-tetradecanoyl-sn-glycerol 3-phosphate O-acyltransferase (n-C14:0) (EC 2.3.1.51), encoded by WP_081433677.1.
- CTP + H+ + 1,2-ditetradecanoyl-sn-glycerol 3-phosphate => CDP-1,2-ditetradecanoylglycerol + Diphosphate in the cytosol. CDP-diacylglycerol synthetase (n-C14:0) (EC 2.7.7.41), no gene assigned.
- CDP-1,2-ditetradecanoylglycerol + Glycerol 3-phosphate => CMP + H+ + Phosphatidylglycerophosphate (ditetradecanoyl, n-C14:0) in the cytosol. Phosphatidylglycerol synthase (n-C14:0), encoded by WP_012698071.1.
- H2O + Phosphatidylglycerophosphate (ditetradecanoyl, n-C14:0) => Phosphatidylglycerol (ditetradecanoyl, n-C14:0) + Phosphate in the cytosol. Phosphatidylglycerol phosphate phosphatase (n-C14:0), encoded by WP_012697854.1.
- CDP-1,2-ditetradecanoylglycerol + L-Serine => CMP + H+ + Phosphatidylserine (ditetradecanoyl, n-C14:0) in the cytosol. Phosphatidylserine syntase (n-C14:0), no gene assigned.
- H+ + Phosphatidylserine (ditetradecanoyl, n-C14:0) => CO2 + Phosphatidylethanolamine (ditetradecanoyl, n-C14:0) in the cytosol. Phosphatidylserine decarboxylase (n-C14:0), encoded by WP_012695654.1.
- H2O + 1,2-ditetradecanoyl-sn-glycerol 3-phosphate => 1,2-Diacyl-sn-glycerol (ditetradecanoyl, n-C14:0) + Phosphate in the cytosol. Phosphatidate phosphatase (n-C14:0), no gene assigned.
- 1,2-Diacyl-sn-glycerol (ditetradecanoyl, n-C14:0) + ATP => ADP + H+ + 1,2-ditetradecanoyl-sn-glycerol 3-phosphate in the cytosol. Diacylglycerol kinase (n-C14:0), encoded by WP_012697579.1.
- H+ + Phosphate + Cis-tetradec-7-enoyl-[acyl-carrier protein] (n-C14:1) => Acyl carrier protein + Tetradecanoyl-phosphate (n-C14:1) in the cytosol. Acyl-(acyl carrier protein):phosphate acyltransferase (C14:1), no gene assigned.
- Glycerol 3-phosphate + Tetradecanoyl-phosphate (n-C14:1) => 1-tetradec-7-enoyl-sn-glycerol 3-phosphate + H+ + Phosphate in the cytosol. Acyl-phosphate:glycerol-3-phosphate acyltransferase (C14:1), encoded by WP_012696108.1.
- 1-tetradec-7-enoyl-sn-glycerol 3-phosphate + Cis-tetradec-7-enoyl-[acyl-carrier protein] (n-C14:1) => Acyl carrier protein + 1,2-ditetradec-7-enoyl-sn-glycerol 3-phosphate in the cytosol. 1-tetradec-7-enoyl-sn-glycerol 3-phosphate O-acyltransferase (n-C14:1) (EC 2.3.1.51), encoded by WP_081433677.1.
- CTP + H+ + 1,2-ditetradec-7-enoyl-sn-glycerol 3-phosphate => CDP-1,2-ditetradec-7-enoylglycerol + Diphosphate in the cytosol. CDP-diacylglycerol synthetase (n-C14:1) (EC 2.7.7.41), no gene assigned.
- CDP-1,2-ditetradec-7-enoylglycerol + Glycerol 3-phosphate => CMP + H+ + Phosphatidylglycerophosphate (ditetradec-7-enoyl, n-C14:1) in the cytosol. Phosphatidylglycerol synthase (n-C14:1), encoded by WP_012698071.1.
- H2O + Phosphatidylglycerophosphate (ditetradec-7-enoyl, n-C14:1) => Phosphatidylglycerol (ditetradec-7-enoyl, n-C14:1) + Phosphate in the cytosol. Phosphatidylglycerol phosphate phosphatase (n-C14:1), encoded by WP_012697854.1.
- CDP-1,2-ditetradec-7-enoylglycerol + L-Serine => CMP + H+ + Phosphatidylserine (ditetradec-7-enoyl, n-C14:1) in the cytosol. Phosphatidylserine syntase (n-C14:1), no gene assigned.
- H+ + Phosphatidylserine (ditetradec-7-enoyl, n-C14:1) => CO2 + Phosphatidylethanolamine (ditetradec-7-enoyl, n-C14:1) in the cytosol. Phosphatidylserine decarboxylase (n-C14:1), encoded by WP_012695654.1.
- H2O + 1,2-ditetradec-7-enoyl-sn-glycerol 3-phosphate => 1,2-Diacyl-sn-glycerol (ditetradec-7-enoyl, n-C14:1) + Phosphate in the cytosol. Phosphatidate phosphatase (n-C14:1), no gene assigned.
- 1,2-Diacyl-sn-glycerol (ditetradec-7-enoyl, n-C14:1) + ATP => ADP + H+ + 1,2-ditetradec-7-enoyl-sn-glycerol 3-phosphate in the cytosol. Diacylglycerol kinase (n-C14:1), encoded by WP_012697579.1.
- H2O + Tetradecanoyl-phosphate (n-C14:1) => 2 H+ + Phosphate + Tetradecenoate (n-C14:1) in the cytosol. Acylphosphatase (C14:1), encoded by WP_012697657.1.
- 2-Acyl-sn-glycero-3-phosphoethanolamine (n-C14:1) + ATP + Tetradecenoate (n-C14:1) => AMP + Phosphatidylethanolamine (ditetradec-7-enoyl, n-C14:1) + Diphosphate in the cytosol. 2-acyl-glycerophospho-ethanolamine acyltransferase (n-C14:1), encoded by WP_012696959.1.
- 2-Acyl-sn-glycero-3-phosphoglycerol (n-C14:1) + ATP + Tetradecenoate (n-C14:1) => AMP + Phosphatidylglycerol (ditetradec-7-enoyl, n-C14:1) + Diphosphate in the cytosol. 2-acyl-glycerophospho-glycerol acyltransferase (n-C14:1), encoded by WP_012696959.1.
- H+ + Palmitoyl-ACP (n-C16:0ACP) + Phosphate => Acyl carrier protein + Hexadecanoyl-phosphate (n-C16:0) in the cytosol. Acyl-(acyl carrier protein):phosphate acyltransferase (C16:0), no gene assigned.
- Glycerol 3-phosphate + Hexadecanoyl-phosphate (n-C16:0) => 1-hexadecanoyl-sn-glycerol 3-phosphate + H+ + Phosphate in the cytosol. Acyl-phosphate:glycerol-3-phosphate acyltransferase (C16:0), encoded by WP_012696108.1.
- 1-hexadecanoyl-sn-glycerol 3-phosphate + Palmitoyl-ACP (n-C16:0ACP) => Acyl carrier protein + 1,2-dihexadecanoyl-sn-glycerol 3-phosphate in the cytosol. 1-hexadecanoyl-sn-glycerol 3-phosphate O-acyltransferase (n-C16:0) (EC 2.3.1.51), encoded by WP_081433555.1 or WP_081433677.1.
- CTP + H+ + 1,2-dihexadecanoyl-sn-glycerol 3-phosphate => CDP-1,2-dihexadecanoylglycerol + Diphosphate in the cytosol. CDP-diacylglycerol synthetase (n-C16:0) (EC 2.7.7.41), encoded by WP_012697539.1.
- CDP-1,2-dihexadecanoylglycerol + Myo-Inositol => CMP + H+ + Phosphatidyl 1D myo inositol in the cytosol. CDPPT160, no gene assigned.
- CDP-1,2-dihexadecanoylglycerol + Glycerol 3-phosphate => CMP + H+ + Phosphatidylglycerophosphate (dihexadecanoyl, n-C16:0) in the cytosol. Phosphatidylglycerol synthase (n-C16:0) (EC 2.7.8.5), encoded by WP_012698071.1.
- H2O + Phosphatidylglycerophosphate (dihexadecanoyl, n-C16:0) => Phosphatidylglycerol (dihexadecanoyl, n-C16:0) + Phosphate in the cytosol. Phosphatidylglycerol phosphate phosphatase (n-C16:0) (EC 3.1.3.27), encoded by WP_012697854.1.
- CDP-1,2-dihexadecanoylglycerol + L-Serine => CMP + H+ + Phosphatidylserine (dihexadecanoyl, n-C16:0) in the cytosol. Phosphatidylserine syntase (n-C16:0) (EC 2.7.8.8), encoded by WP_012695655.1.
- H+ + Phosphatidylserine (dihexadecanoyl, n-C16:0) => CO2 + Phosphatidylethanolamine (dihexadecanoyl, n-C16:0) in the cytosol. Phosphatidylserine decarboxylase (n-C16:0) (EC 4.1.1.65), encoded by WP_012695654.1.
- H+ + Cis-hexadec-9-enoyl-[acyl-carrier protein] (n-C16:1) + Phosphate => Acyl carrier protein + Hexadecanoyl-phosphate (n-C16:1) in the cytosol. Acyl-(acyl carrier protein):phosphate acyltransferase (C16:1), no gene assigned.
- Glycerol 3-phosphate + Hexadecanoyl-phosphate (n-C16:1) => 1-hexadec-9-enoyl-sn-glycerol 3-phosphate + H+ + Phosphate in the cytosol. Acyl-phosphate:glycerol-3-phosphate acyltransferase (C16:1), encoded by WP_012696108.1.
- 1-hexadec-9-enoyl-sn-glycerol 3-phosphate + Cis-hexadec-9-enoyl-[acyl-carrier protein] (n-C16:1) => Acyl carrier protein + 1,2-dihexadec-9-enoyl-sn-glycerol 3-phosphate in the cytosol. 1-hexadec-7-enoyl-sn-glycerol 3-phosphate O-acyltransferase (n-C16:1) (EC 2.3.1.51), encoded by WP_081433677.1.
- CTP + H+ + 1,2-dihexadec-9-enoyl-sn-glycerol 3-phosphate => CDP-1,2-dihexadec-9-enoylglycerol + Diphosphate in the cytosol. CDP-diacylglycerol synthetase (n-C16:1) (EC 2.7.7.41), encoded by WP_012697539.1.
- CDP-1,2-dihexadec-9-enoylglycerol + Glycerol 3-phosphate => CMP + H+ + Phosphatidylglycerophosphate (dihexadec-9-enoyl, n-C16:1) in the cytosol. Phosphatidylglycerol synthase (n-C16:1) (EC 2.7.8.5), encoded by WP_012698071.1.
- H2O + Phosphatidylglycerophosphate (dihexadec-9-enoyl, n-C16:1) => Phosphatidylglycerol (dihexadec-9-enoyl, n-C16:1) + Phosphate in the cytosol. Phosphatidylglycerol phosphate phosphatase (n-C16:1) (EC 3.1.3.27), encoded by WP_012697854.1.
- CDP-1,2-dihexadec-9-enoylglycerol + L-Serine => CMP + H+ + Phosphatidylserine (dihexadec-9-enoyl, n-C16:1) in the cytosol. Phosphatidylserine syntase (n-C16:1) (EC 2.7.8.8), encoded by WP_012695655.1.
- H+ + Phosphatidylserine (dihexadec-9-enoyl, n-C16:1) => CO2 + Phosphatidylethanolamine (dihexadec-9enoyl, n-C16:1) in the cytosol. Phosphatidylserine decarboxylase (n-C16:1) (EC 4.1.1.65), encoded by WP_012695654.1.
- H+ + Octadecanoyl-ACP (n-C18:0ACP) + Phosphate => Acyl carrier protein + Octadecanoyl-phosphate (n-C18:0) in the cytosol. Acyl-(acyl carrier protein):phosphate acyltransferase (C18:0), no gene assigned.
- Glycerol 3-phosphate + Octadecanoyl-phosphate (n-C18:0) => 1-octadecanoyl-sn-glycerol 3-phosphate + H+ + Phosphate in the cytosol. Acyl-phosphate:glycerol-3-phosphate acyltransferase (C18:0), encoded by WP_012696108.1.
- 1-octadecanoyl-sn-glycerol 3-phosphate + Octadecanoyl-ACP (n-C18:0ACP) => Acyl carrier protein + 1,2-dioctadecanoyl-sn-glycerol 3-phosphate in the cytosol. 1-octadecanoyl-sn-glycerol 3-phosphate O-acyltransferase (n-C18:0) (EC 2.3.1.51), encoded by WP_081433677.1.
- CTP + H+ + 1,2-dioctadecanoyl-sn-glycerol 3-phosphate => CDP-1,2-dioctadecanoylglycerol + Diphosphate in the cytosol. CDP-diacylglycerol synthetase (n-C18:0) (EC 2.7.7.41), encoded by WP_012697539.1.
- CDP-1,2-dioctadecanoylglycerol + Glycerol 3-phosphate => CMP + H+ + Phosphatidylglycerophosphate (dioctadecanoyl, n-C18:0) in the cytosol. Phosphatidylglycerol synthase (n-C18:0) (EC 2.7.8.5), encoded by WP_012698071.1.
- H2O + Phosphatidylglycerophosphate (dioctadecanoyl, n-C18:0) => Phosphatidylglycerol (dioctadecanoyl, n-C18:0) + Phosphate in the cytosol. Phosphatidylglycerol phosphate phosphatase (n-C18:0) (EC 3.1.3.27), encoded by WP_012697854.1.
- CDP-1,2-dioctadecanoylglycerol + L-Serine => CMP + H+ + Phosphatidylserine (dioctadecanoyl, n-C18:0) in the cytosol. Phosphatidylserine syntase (n-C18:0) (EC 2.7.8.8), encoded by WP_012695655.1.
- H+ + Phosphatidylserine (dioctadecanoyl, n-C18:0) => CO2 + Phosphatidylethanolamine (dioctadecanoyl, n-C18:0) in the cytosol. Phosphatidylserine decarboxylase (n-C18:0) (EC 4.1.1.65), encoded by WP_012695654.1.
- H+ + Cis-octadec-11-enoyl-[acyl-carrier protein] (n-C18:1) + Phosphate => Acyl carrier protein + Octadecanoyl-phosphate (n-C18:1) in the cytosol. Acyl-(acyl carrier protein):phosphate acyltransferase (C18:1), no gene assigned.
- Glycerol 3-phosphate + Octadecanoyl-phosphate (n-C18:1) => 1-octadec-11-enoyl-sn-glycerol 3-phosphate + H+ + Phosphate in the cytosol. Acyl-phosphate:glycerol-3-phosphate acyltransferase (C18:1), encoded by WP_012696108.1.
- 1-octadec-11-enoyl-sn-glycerol 3-phosphate + Cis-octadec-11-enoyl-[acyl-carrier protein] (n-C18:1) => Acyl carrier protein + 1,2-dioctadec-11-enoyl-sn-glycerol 3-phosphate in the cytosol. 1-octadec-7-enoyl-sn-glycerol 3-phosphate O-acyltransferase (n-C18:1) (EC 2.3.1.51), encoded by WP_081433677.1.
- CTP + H+ + 1,2-dioctadec-11-enoyl-sn-glycerol 3-phosphate => CDP-1,2-dioctadec-11-enoylglycerol + Diphosphate in the cytosol. CDP-diacylglycerol synthetase (n-C18:1) (EC 2.7.7.41), encoded by WP_012697539.1.
- CDP-1,2-dioctadec-11-enoylglycerol + Glycerol 3-phosphate => CMP + H+ + Phosphatidylglycerophosphate (dioctadec-11-enoyl, n-C18:1) in the cytosol. Phosphatidylglycerol synthase (n-C18:1) (EC 2.7.8.5), encoded by WP_012698071.1.
- H2O + Phosphatidylglycerophosphate (dioctadec-11-enoyl, n-C18:1) => Phosphatidylglycerol (dioctadec-11-enoyl, n-C18:1) + Phosphate in the cytosol. Phosphatidylglycerol phosphate phosphatase (n-C18:1) (EC 3.1.3.27), encoded by WP_012697854.1.
- CDP-1,2-dioctadec-11-enoylglycerol + L-Serine => CMP + H+ + Phosphatidylserine (dioctadec-11-enoyl, n-C18:1) in the cytosol. Phosphatidylserine syntase (n-C18:1) (EC 2.7.8.8), encoded by WP_012695655.1.
- H+ + Phosphatidylserine (dioctadec-11-enoyl, n-C18:1) => CO2 + Phosphatidylethanolamine (dioctadec-11-enoyl, n-C18:1) in the cytosol. Phosphatidylserine decarboxylase (n-C18:1) (EC 4.1.1.65), encoded by WP_012695654.1.
- H2O + Octadecanoyl-phosphate (n-C18:1) => 2 H+ + Octadecenoate (n-C18:1) + Phosphate in the cytosol. Acylphosphatase (C18:1), encoded by WP_012697657.1.
- 2-Acyl-sn-glycero-3-phosphoethanolamine (n-C18:1) + ATP + Octadecenoate (n-C18:1) => AMP + Phosphatidylethanolamine (dioctadec-11-enoyl, n-C18:1) + Diphosphate in the cytosol. 2-acyl-glycerophospho-ethanolamine acyltransferase (n-C18:1), encoded by WP_012696959.1.
- 2-Acyl-sn-glycero-3-phosphoglycerol (n-C18:1) + ATP + Octadecenoate (n-C18:1) => AMP + Phosphatidylglycerol (dioctadec-11-enoyl, n-C18:1) + Diphosphate in the cytosol. 2-acyl-glycerophospho-glycerol acyltransferase (n-C18:1), encoded by WP_012696959.1.
- 1,2-Diacyl-sn-glycerol (dihexadecanoyl, n-C16:0) + ATP => ADP + H+ + 1,2-dihexadecanoyl-sn-glycerol 3-phosphate in the cytosol. Diacylglycerol kinase (n-C16:0) (EC 2.7.1.107), encoded by WP_012697579.1.
- 1,2-Diacyl-sn-glycerol (dihexadec-9-enoyl, n-C16:1) + ATP => ADP + H+ + 1,2-dihexadec-9-enoyl-sn-glycerol 3-phosphate in the cytosol. Diacylglycerol kinase (n-C16:1), encoded by WP_012697579.1.
- 1,2-Diacyl-sn-glycerol (dioctadecanoyl, n-C18:0) + ATP => ADP + H+ + 1,2-dioctadecanoyl-sn-glycerol 3-phosphate in the cytosol. Diacylglycerol kinase (n-C18:0), encoded by WP_012697579.1.
- 1,2-Diacyl-sn-glycerol (dioctadec-11-enoyl, n-C18:1) + ATP => ADP + H+ + 1,2-dioctadec-11-enoyl-sn-glycerol 3-phosphate in the cytosol. Diacylglycerol kinase (n-C18:1), encoded by WP_012697579.1.
- Sn-Glycero-3-phosphocholine + H2O => Choline + Glycerol 3-phosphate + H+ in the cytosol. Glycerophosphodiester phosphodiesterase (Glycerophosphocholine) (EC 3.1.4.46), encoded by WP_012696153.1.
- Glycerol 3-phosphate + NAD+ <=> Dihydroxyacetone phosphate + H+ + NADH in the cytosol. Glycerol-3-phosphate dehydrogenase (NAD) (EC 1.1.1.94), encoded by WP_012698283.1.
- Dihydroxyacetone phosphate + H+ + NADPH => Glycerol 3-phosphate + NADP+ in the cytosol. Glycerol-3-phosphate dehydrogenase (NADP) (EC 1.1.1.94), encoded by WP_012698283.1.
- Sn-Glycero-3-phosphoethanolamine + H2O => Ethanolamine + Glycerol 3-phosphate + H+ in the cytosol. Glycerophosphodiester phosphodiesterase (Glycerophosphoethanolamine) (EC 3.1.4.46), encoded by WP_012696153.1.
- Glycerophosphoserine + H2O => Glycerol 3-phosphate + H+ + L-Serine in the cytosol. Glycerophosphodiester phosphodiesterase (Glycerophosphoserine) (EC 3.1.4.46), encoded by WP_012696153.1.